A KEGG organism pathway
Organism: Selenomonas sp. oral taxon 478 (Prokaryotes > Bacteria > other Bacillota > Selenomonas)
Genes are placed on KEGG's reference pathway by orthology. The organism may not use every step.

Reaction sequence 1
1. L-Aspartate => 4-Phospho-L-aspartate. ATP + L-Aspartate <=> ADP + 4-Phospho-L-aspartate (R00480, EC 2.7.2.4). Catalysed by aspartate kinase: ADJ74_09390.
2. 4-Phospho-L-aspartate => L-Aspartate 4-semialdehyde. L-Aspartate 4-semialdehyde + Orthophosphate + NADP+ <=> 4-Phospho-L-aspartate + NADPH + H+ (R02291, EC 1.2.1.11). Catalysed by aspartate-semialdehyde dehydrogenase: ADJ74_06815.
3. L-Aspartate 4-semialdehyde <=> L-Homoserine. L-Homoserine + NAD+ <=> L-Aspartate 4-semialdehyde + NADH + H+ (R01773, EC 1.1.1.3). Catalysed by homoserine dehydrogenase: ADJ74_10115. Alternatively: L-Homoserine + NADP+ <=> L-Aspartate 4-semialdehyde + NADPH + H+ (R01775, EC 1.1.1.3). Catalysed by homoserine dehydrogenase: ADJ74_10115.
4. L-Homoserine => O-Phospho-L-homoserine. ATP + L-Homoserine <=> ADP + O-Phospho-L-homoserine (R01771, EC 2.7.1.39). Catalysed by homoserine kinase: ADJ74_10110.
5. O-Phospho-L-homoserine => L-Threonine. O-Phospho-L-homoserine + H2O <=> L-Threonine + Orthophosphate (R01466, EC 4.2.3.1). Catalysed by threonine synthase: ADJ74_03755, ADJ74_06795.

Reaction sequence 2 (genes listed for only part of it)
1. 3-Phospho-D-glycerate <=> 3-Phosphonooxypyruvate. 3-Phospho-D-glycerate + NAD+ <=> 3-Phosphonooxypyruvate + NADH + H+ (R01513, EC 1.1.1.95). Catalysed by D-3-phosphoglycerate dehydrogenase / 2-oxoglutarate reductase: ADJ74_06705.
2. 3-Phosphonooxypyruvate <=> O-Phospho-L-serine. O-Phospho-L-serine + 2-Oxoglutarate <=> 3-Phosphonooxypyruvate + L-Glutamate (R04173, EC 2.6.1.52). Catalysed by phosphoserine aminotransferase: ADJ74_05230.
3. O-Phospho-L-serine => L-Serine. Reaction R00582. No gene is listed for this step.

Further reactions
- Glycine <=> L-Serine. 5,10-Methylenetetrahydrofolate + Glycine + H2O <=> Tetrahydrofolate + L-Serine (R00945, EC 2.1.2.1). Catalysed by glycine hydroxymethyltransferase: ADJ74_03725, ADJ74_07415.
- L-Serine => Pyruvate. L-Serine <=> Pyruvate + Ammonia (R00220, EC 4.3.1.19). Catalysed by threonine dehydratase: ADJ74_10600.
- Glycine <=> Glyoxylate. Glycine + 2-Oxoglutarate <=> Glyoxylate + L-Glutamate (R00372, EC 2.6.1.44). Catalysed by alanine-glyoxylate transaminase / (R)-3-amino-2-methylpropionate-pyruvate transaminase: ADJ74_07045.
- L-Threonine => 2-Oxobutanoate. L-Threonine <=> 2-Oxobutanoate + Ammonia (R00996, EC 4.3.1.19). Catalysed by threonine dehydratase: ADJ74_10600.
- L-Serine <=> D-Serine (R00589, EC 5.1.1.10). Catalysed by amino-acid racemase: ADJ74_09050.
- D-Serine <=> Pyruvate. D-Serine <=> Pyruvate + Ammonia (R00221, EC 4.3.1.18). Catalysed by D-serine dehydratase: ADJ74_04340.
- L-Serine => Phosphatidylserine. CDP-diacylglycerol + L-Serine <=> CMP + Phosphatidylserine (R01800, EC 2.7.8.8). Catalysed by CDP-diacylglycerol---serine O-phosphatidyltransferase: ADJ74_08055.
- L-Serine => L-Tryptophan. L-Serine + Indoleglycerol phosphate <=> L-Tryptophan + D-Glyceraldehyde 3-phosphate + H2O (R02722, EC 4.2.1.20). Catalysed by tryptophan synthase alpha chain: ADJ74_08310; tryptophan synthase beta chain: ADJ74_08305.
- D-Glycerate <=> Hydroxypyruvate. D-Glycerate + NAD+ <=> Hydroxypyruvate + NADH + H+ (R01388, EC 1.1.1.29). Catalysed by glycerate dehydrogenase: ADJ74_03680.
- D-Glycerate => 2-Phospho-D-glycerate. D-Glycerate + ATP <=> 2-Phospho-D-glycerate + ADP (R08572, EC 2.7.1.165). Catalysed by glycerate 2-kinase: ADJ74_03675.
- 2-Phospho-D-glycerate <=> 3-Phospho-D-glycerate (R01518, EC 5.4.2.12). Catalysed by 2,3-bisphosphoglycerate-independent phosphoglycerate mutase: ADJ74_01275.

The pathway described above: Glycine, serine and threonine metabolism - Selenomonas sp. oral taxon 478
KEGG pathway sele00260
Class: Metabolism > Amino acid metabolism

Modules complete in this genome
- Threonine biosynthesis, aspartate => homoserine => threonine (M00018)
